One subsystem of Gut microbiome atlas model msp_0517, a genome-scale metabolic model of Bacteroidales bacterium H10 (metagenomic species pangenome msp_0517): 6 reactions.
The model file names no subsystems; reactions are grouped by the subsystem or pathway that their identifiers have in BiGG, VMH, KEGG or MetaCyc, so a group may be only a fragment of its pathway.

1. L-Arginine carboxy-lyase, EC 4.1.1.19
   L-Arginine + H+ => CO2 + Agmatine  (cytosol)

2. Agmatine iminohydrolase, EC 3.5.3.12
   H2O + Agmatine => NH3 + N-Carbamoylputrescine  (cytosol)

3. N-Carbamoylputrescine amidohydrolase, EC 3.5.1.53
   H2O + 2 H+ + N-Carbamoylputrescine => CO2 + NH3 + Putrescine  (cytosol)

4. Acetyl-CoA:alkane-alpha,omega-diamine N-acetyltransferase, EC 2.3.1.57
   Acetyl-CoA + Putrescine => CoA + H+ + N-Acetylputrescine  (cytosol)

5. putrescine:2-oxoglutarate aminotransferase, EC 2.6.1.29, 2.6.1.82
   2-Oxoglutarate + Putrescine <=> L-Glutamate + 4-Aminobutanal  (cytosol)

6. N-Acetyl-L-glutamate-5-semialdehyde:NADP+ 5-oxidoreductase, EC 1.2.1.38
   NADP + Phosphate + 2-Acetamido-5-oxopentanoate <=> NADPH + n-acetylglutamyl-phosphate  (cytosol)

Subsystem: Arginine and proline metabolism